blankName (saracardoso/Metabolic_Models): Protein modification
Organism: Homo sapiens
8 reactions and 205 genes.

- [protein]-omega-N-(ADP-D-ribosyl)-L-arginine + H2O => [protein]-L-arginine + ADP-ribose in the cytosol. MAR07624 (EC 3.2.2.19), encoded by ADPRH.
- [protein]-L-arginine + H2O => [protein]-L-citrulline + NH4+ in the cytosol. MAR07622 (EC 3.5.3.15), encoded by PADI2 or PADI3 or PADI1 or PADI4 or PADI6. Closed in the default model.
- [protein]-L-citrulline + H2O => [protein] + citrulline in the cytosol. MAR09735, no gene assigned. Closed in the default model.
- [protein] + asparagine => [protein]-L-asparagine + H2O in the cytosol. MAR07282, no gene assigned.
- [protein] + arginine => [protein]-L-arginine + H2O in the cytosol. MAR07621, no gene assigned.
- H2O + N(omega)-(ADP-D-ribosyl)-L-arginine => ADP-ribose + arginine in the cytosol. MAR07626 (EC 3.2.2.19), encoded by ADPRH.
- [protein]-L-tyrosine + ATP => [protein]-tyrosine-phosphate + ADP + H+ in the cytosol. MAR07617 (EC 2.7.10.1, 2.7.10.2, 2.7.12.1, 2.7.12.2), encoded by (ERBB2 and EGFR) or (MAP2K2 and MAP2K1) or (PTK2B and EPHA1 and LCK) or (FLT4 and KDR) or FGR or MATK or DYRK4 or BTK or FYN or CLK1 or INSRR or MUSK or MAP2K3 or EPHA3 or ROS1 or STYK1 or TNK2 or LTK or ERBB3 or MAP2K4 or TIE1 or FGFR2 or FGFR3 or TESK2 or EPHA8 or TXK or MAP2K7 or FGFR1 or EPHA6 or TYRO3 or JAK2 or ABL1 or PTK6 or HCK or BMX or FLT1 or CSK or DYRK1B or TYK2 or JAK3 or MET or EPHB6 or TESK1 or MAP2K6 or FRK or PTK7 or TTK or CLK4 or ITK or PDGFRB or ZAP70 or EPHA4 or TEK or FLT3 or SRMS or DYRK2 or EPHB2 or PDGFRA or EPHA7 or TEC or BLK or MAP2K5 or IGF1R or NTRK3 or LMTK3 or EPHA2 or ABL2 or DYRK3 or EPHA5 or NTRK2 or FER or MERTK or EPHB1 or KIT or DYRK1A or FGFR4 or JAK1 or DDR2 or RYK or MST1R or LMTK2 or SYK or RET or AXL or SPRYD3 or PBK or ROR2 or PTK2 or ALK or INSR or PEAK1 or TNK1 or YES1 or CLK2 or ERBB4 or CLK3 or FES or CSF1R or EPHB3 or EPHA10 or ROR1 or EPHB4 or SRC or NTRK1 or DDR1 or INSL3 or LYN or PRAG1. Closed in the default model.
- [protein]-tyrosine-phosphate + H2O => [protein]-L-tyrosine + Pi in the cytosol. MAR07618 (EC 3.1.3.48), encoded by PTPRN or PTPRU or EYA2 or PTPN3 or PTPN21 or PTPN18 or PTPN23 or CDC14A or DUSP13B or PTPRH or PTPRC or CDC14B or DUSP12 or SSH1 or PTPN4 or MTMR3 or CDKN3 or CDC25B or EYA1 or PTPRS or PTPRZ1 or DUSP3 or PTPMT1 or PTPN5 or DUSP16 or PTPN6 or PTP4A1 or EYA4 or EPM2A or DUSP22 or DNAJC6 or DUSP1 or DUSP4 or PTPRB or PTPN12 or STYXL1 or DUSP9 or PTPRE or PTPRA or DUSP26 or PTPN22 or DUSP5 or DUSP6 or SSH2 or PTPRF or DUSP10 or ACP1 or PTPN7 or DUSP11 or PTPRG or PTPRJ or DUSP15 or PTPRO or PTPN14 or PTPRK or PTPRR or PTPRD or PTPRN2 or DUSP2 or PTPDC1 or EYA3 or CDC25C or DUSP23 or DUSP19 or PTPN13 or CDC25A or DUSP7 or DUSP18 or PTPN9 or FRMPD2 or SSH3 or PTPRM or PTPN2 or PTPN11 or PTP4A2 or PTP4A3 or DUSP8 or DUSP28 or DUSP29 or DUSP21 or PTPRT or PTPN1 or STYXL2 or CHMP4A or TPTE or DUSP14. Closed in the default model.